A KEGG organism pathway
Organism: Burkholderia humptydooensis 2002721687 (Prokaryotes > Bacteria > Betaproteobacteria > Burkholderia)
Genes are placed on KEGG's reference pathway by orthology. The organism may not use every step.

Reaction sequence 1
1) L-Glutamate => N-Acetyl-L-glutamate. Acetyl-CoA + L-Glutamate <=> CoA + N-Acetyl-L-glutamate (R00259, EC 2.3.1.1). Catalysed by glutamate N-acetyltransferase / amino-acid N-acetyltransferase: argJ (BW21_659); amino-acid N-acetyltransferase: argA (BW21_1456).
2) N-Acetyl-L-glutamate => N-Acetyl-L-glutamate 5-phosphate. ATP + N-Acetyl-L-glutamate <=> ADP + N-Acetyl-L-glutamate 5-phosphate (R02649, EC 2.7.2.8). Catalysed by acetylglutamate kinase: argB (BW21_45).
3) N-Acetyl-L-glutamate 5-phosphate => N-Acetyl-L-glutamate 5-semialdehyde. N-Acetyl-L-glutamate 5-semialdehyde + Orthophosphate + NADP+ <=> N-Acetyl-L-glutamate 5-phosphate + NADPH + H+ (R03443, EC 1.2.1.38). Catalysed by N-acetyl-gamma-glutamyl-phosphate reductase: argC (BW21_386), argC (BW21_4383).
4) N-Acetyl-L-glutamate 5-semialdehyde => N-Acetylornithine. N-Acetylornithine + 2-Oxoglutarate <=> N-Acetyl-L-glutamate 5-semialdehyde + L-Glutamate (R02283, EC 2.6.1.11). Catalysed by acetylornithine/N-succinyldiaminopimelate aminotransferase: BW21_3031.
5) N-Acetylornithine => L-Ornithine. N-Acetylornithine + H2O <=> Acetate + L-Ornithine (R00669, EC 3.5.1.16). Catalysed by acetylornithine deacetylase: argE (BW21_1676), BW21_2642. Alternatively: N-Acetylornithine + L-Glutamate <=> L-Ornithine + N-Acetyl-L-glutamate (R02282, EC 2.3.1.35). Catalysed by glutamate N-acetyltransferase / amino-acid N-acetyltransferase: argJ.

Reaction sequence 2
1) Carbamoyl phosphate + L-Ornithine => L-Citrulline. Carbamoyl phosphate + L-Ornithine <=> Orthophosphate + L-Citrulline (R01398, EC 2.1.3.3). Catalysed by ornithine carbamoyltransferase: argF (BW21_2083), argF (BW21_3093).
2) L-Citrulline + L-Aspartate => N-(L-Arginino)succinate. ATP + L-Citrulline + L-Aspartate <=> AMP + Diphosphate + N-(L-Arginino)succinate (R01954, EC 6.3.4.5). Catalysed by argininosuccinate synthase: argG (BW21_3576).
3) N-(L-Arginino)succinate => L-Arginine + Fumarate. N-(L-Arginino)succinate <=> Fumarate + L-Arginine (R01086, EC 4.3.2.1). Catalysed by argininosuccinate lyase: argH (BW21_2959), argH (BW21_6293).

Reaction sequence 3 (genes listed for only part of it)
1) Ammonia => L-Glutamine. ATP + L-Glutamate + Ammonia <=> ADP + Orthophosphate + L-Glutamine (R00253, EC 6.3.1.2). Catalysed by glutamine synthetase: BW21_1446, glnA (BW21_1463), BW21_3853.
2) L-Glutamine => Carbamoyl phosphate. 2 ATP + L-Glutamine + HCO3- + H2O <=> 2 ADP + Orthophosphate + L-Glutamate + Carbamoyl phosphate (R00575, EC 6.3.5.5). Catalysed by carbamoyl-phosphate synthase large subunit: carB (BW21_2498); carbamoyl-phosphate synthase small subunit: carA (BW21_2500).
3) Carbamoyl phosphate => L-Citrulline. Reaction R01398 (argF), as in step 1 of reaction sequence 2.
4) L-Citrulline => N-(L-Arginino)succinate. Reaction R01954 (argG), as in step 2 of reaction sequence 2.
5) N-(L-Arginino)succinate => L-Arginine. Reaction R01086 (argH), as in step 3 of reaction sequence 2.
6) L-Arginine => CO2 + Ammonia. Reaction R13308. No gene is listed for this step.

Further reactions
  N-Acetyl-L-citrulline => L-Citrulline. N-Acetyl-L-citrulline + H2O <=> Acetate + L-Citrulline (R09107, EC 3.5.1.16). Catalysed by acetylornithine deacetylase: argE, BW21_2642.
  L-Glutamate <=> Ammonia. L-Glutamate + NAD+ + H2O <=> 2-Oxoglutarate + Ammonia + NADH + H+ (R00243, EC 1.4.1.3). Catalysed by glutamate dehydrogenase (NAD(P)+): BW21_781.
  Ammonia <=> Carbamoyl phosphate. ATP + Ammonia + HCO3- <=> ADP + Carbamoyl phosphate + H2O (R00150, EC 2.7.2.2). Catalysed by carbamate kinase: arcC (BW21_2084).
  L-Glutamate <=> Ammonia. L-Glutamate + NADP+ + H2O <=> 2-Oxoglutarate + Ammonia + NADPH + H+ (R00248, EC 1.4.1.3). Catalysed by glutamate dehydrogenase (NAD(P)+): BW21_781.
  L-Arginine <=> L-Citrulline. L-Arginine + H2O <=> L-Citrulline + Ammonia (R00552, EC 3.5.3.6). Catalysed by arginine deiminase: arcA (BW21_2082).
  L-Glutamine => Ammonia. L-Glutamine + H2O <=> L-Glutamate + Ammonia (R00256, EC 3.5.1.2, 6.3.5.5). Catalysed by glutaminase: glsA (BW21_5123); carbamoyl-phosphate synthase large subunit: carB; carbamoyl-phosphate synthase small subunit: carA.
  Urea => Ammonia + HCO3-. Urea + 2 H2O <=> HCO3- + 2 Ammonia (R13420, EC 3.5.1.5). Catalysed by urease subunit alpha: ureC (BW21_1040); urease subunit beta: ureB (BW21_1041); urease subunit gamma: ureA (BW21_1042).
  2-Oxoglutarate => L-Glutamate. L-Alanine + 2-Oxoglutarate <=> Pyruvate + L-Glutamate (R00258, EC 2.6.1.2). Catalysed by alanine-synthesizing transaminase: BW21_1774.

Name of this pathway: Arginine biosynthesis - Burkholderia humptydooensis 2002721687
KEGG pathway bul00220
Class: Metabolism > Amino acid metabolism

Modules complete in this genome
  Ornithine biosynthesis, glutamate => ornithine (M00028)
  Arginine biosynthesis, ornithine => arginine (M00844)
